A KEGG organism pathway
Organism: Arthrobacter sp. MN05-02 (Prokaryotes > Bacteria > Actinomycetota > Arthrobacter)
Genes are placed on KEGG's reference pathway by orthology. The organism may not use every step.
Only part of this genome's gene assignments is listed here.

## Reactions
* alpha-D-Galactose 1-phosphate + UDP-glucose <=> UDP-alpha-D-galactose + D-Glucose 1-phosphate. UDP-glucose + alpha-D-Galactose 1-phosphate <=> D-Glucose 1-phosphate + UDP-alpha-D-galactose (R00955, EC 2.7.7.12). Catalysed by UDPglucose--hexose-1-phosphate uridylyltransferase: galT (MN0502_09370).
* D-Tagatose 6-phosphate <=> D-Tagatose 1,6-bisphosphate. D-Tagatose 6-phosphate + ATP <=> D-Tagatose 1,6-bisphosphate + ADP (R03236, EC 2.7.1.11). Catalysed by ATP-dependent phosphofructokinase / diphosphate-dependent phosphofructokinase: pfkA (MN0502_25680).
* D-Galactose <=> D-Tagatose (R13545, EC 5.3.1.4). Catalysed by L-arabinose isomerase: araA_1 (MN0502_03820), araA_2 (MN0502_31330).
* D-Glucose 1-phosphate <=> UDP-glucose. UTP + D-Glucose 1-phosphate <=> Diphosphate + UDP-glucose (R00289, EC 2.7.7.9). Catalysed by UTP--glucose-1-phosphate uridylyltransferase: MN0502_23730.

Name of this pathway: Galactose metabolism - Arthrobacter sp. MN05-02
KEGG pathway artm00052
Class: Metabolism > Carbohydrate metabolism

## Modules complete in this genome
* Galactose degradation, Leloir pathway, galactose => alpha-D-glucose-1P (M00632)
* UDP-Gal biosynthesis, Gal => UDP-Gal (M00554)
